One subsystem of bin57.mdl (vicru93/Community-scale-metabolic-modelling-in-AD), a genome-scale metabolic model of an organism or community that the file does not name: 13 reactions and 16 genes.
The model file names no subsystems; reactions are grouped by the subsystem or pathway that their identifiers have in BiGG, VMH, KEGG or MetaCyc, so a group may be only a fragment of its pathway.

- Pyruvate + L-Aspartate4-semialdehyde -> H2O + H+ + (2S,4S)-4-Hydroxy-2,3,4,5-tetrahydrodipicolinate in the cytosol. L-aspartate-4-semialdehyde hydro-lyase [adding pyruvate and cyclizing; (2S,4S)-4-hydroxy-2,3,4,5-tetrahydrodipicolinate-forming] (EC 4.3.3.7), encoded by bin57.fa_assembly.RAST.CDS.1220_mRNA and bin57.fa_assembly.RAST.CDS.1220.
- H2O + NADP + tetrahydrodipicolinate <-> NADPH + H+ + (2S,4S)-4-Hydroxy-2,3,4,5-tetrahydrodipicolinate in the cytosol. 2,3,4,5-tetrahydrodipicolinate:NADP+ 4-oxidoreductase, encoded by bin57.fa_assembly.RAST.CDS.1221 and bin57.fa_assembly.RAST.CDS.1221_mRNA.
- H2O + NAD + tetrahydrodipicolinate <-> NADH + H+ + (2S,4S)-4-Hydroxy-2,3,4,5-tetrahydrodipicolinate in the cytosol. 2,3,4,5-tetrahydrodipicolinate:NAD+ 4-oxidoreductase (EC 1.17.1.8), encoded by bin57.fa_assembly.RAST.CDS.1221 and bin57.fa_assembly.RAST.CDS.1221_mRNA.
- L-2-Amino-6-oxopimelate -> H2O + H+ + tetrahydrodipicolinate in the cytosol. rxn03012 (EC 3.5.99.-), no gene assigned.
- NADP + tetrahydrodipicolinate <-> NADPH + H+ + Dihydrodipicolinate in the cytosol. 2,3,4,5-Tetrahydrodipicolinate:NADP+ oxidoreductase (EC 1.3.1.26), encoded by bin57.fa_assembly.RAST.CDS.1221 and bin57.fa_assembly.RAST.CDS.1221_mRNA.
- H2O + Acetyl-CoA + tetrahydrodipicolinate -> CoA + L-2-Acetamido-6-oxopimelate in the cytosol. Acetyl-CoA:L-2,3,4,5-tetrahydrodipicolinate N2-acetyltransferase (EC 2.3.1.89), no gene assigned.
- L-2-Acetamido-6-oxopimelate + L-Glutamate -> N-acetyl-LL-2,6-diaminopimelate + 2-Oxoglutarate in the cytosol. Acetyl-L,L-diaminopimelate aminotransferase (EC 2.6.1.-), no gene assigned.
- 2-Oxoglutarate + LL-2,6-Diaminopimelate -> H2O + L-Glutamate + H+ + tetrahydrodipicolinate in the cytosol. LL-2,6-diaminoheptanedioate:2-oxoglutarate aminotransferase (EC 2.6.1.83), encoded by bin57.fa_assembly.RAST.CDS.412_mRNA and bin57.fa_assembly.RAST.CDS.412.
- H2O + N-acetyl-LL-2,6-diaminopimelate -> Acetate + LL-2,6-Diaminopimelate in the cytosol. N6-Acetyl-LL-2,6-diaminoheptanedioate amidohydrolase (EC 3.5.1.47), no gene assigned.
- LL-2,6-Diaminopimelate <-> meso-2,6-Diaminopimelate in the cytosol. LL-2,6-Diaminoheptanedioate 2-epimerase (EC 5.1.1.7), encoded by bin57.fa_assembly.RAST.CDS.413_mRNA and bin57.fa_assembly.RAST.CDS.413 and bin57.fa_assembly.RAST.CDS.414 and bin57.fa_assembly.RAST.CDS.414_mRNA.
- ATP + meso-2,6-Diaminopimelate + UDP-N-acetylmuramoyl-L-alanyl-D-glutamate -> ADP + Phosphate + H+ + UDP-N-acetylmuramoyl-L-alanyl-D-gamma-glutamyl-meso-2-6-diaminopimelate in the cytosol. UDP-N-acetylmuramoyl-L-alanyl-D-glutamate:(L)-meso-2,6-diaminoheptanedioate gamma-ligase (ADP-forming) (EC 6.3.2.13), encoded by bin57.fa_assembly.RAST.CDS.1869_mRNA and bin57.fa_assembly.RAST.CDS.1869.
- ATP + Ala-Ala + UDP-N-acetylmuramoyl-L-alanyl-D-gamma-glutamyl-meso-2-6-diaminopimelate -> ADP + Phosphate + H+ + UDP-N-acetylmuramoyl-L-alanyl-D-glutamyl-6-carboxy-L-lysyl-D-alanyl- D-alanine in the cytosol. UDP-N-acetylmuramoyl-L-alanyl-D-glutamyl-meso-2,6-diaminoheptanedioate:D-alanyl-D-alanine ligase(ADP-forming) (EC 6.3.2.10, 6.3.2.15), encoded by bin57.fa_assembly.RAST.CDS.1870_mRNA and bin57.fa_assembly.RAST.CDS.1870.
- H+ + meso-2,6-Diaminopimelate -> CO2 + L-Lysine in the cytosol. meso-2,6-diaminoheptanedioate carboxy-lyase (L-lysine-forming) (EC 4.1.1.20), encoded by bin57.fa_assembly.RAST.CDS.1993_mRNA and bin57.fa_assembly.RAST.CDS.1993.

Genes: bin57.fa_assembly.RAST.CDS.413_mRNA, bin57.fa_assembly.RAST.CDS.413, bin57.fa_assembly.RAST.CDS.414, bin57.fa_assembly.RAST.CDS.414_mRNA, bin57.fa_assembly.RAST.CDS.1869_mRNA, bin57.fa_assembly.RAST.CDS.1869, bin57.fa_assembly.RAST.CDS.1993_mRNA, bin57.fa_assembly.RAST.CDS.1993, bin57.fa_assembly.RAST.CDS.412_mRNA, bin57.fa_assembly.RAST.CDS.412, bin57.fa_assembly.RAST.CDS.1870_mRNA, bin57.fa_assembly.RAST.CDS.1870, bin57.fa_assembly.RAST.CDS.1221, bin57.fa_assembly.RAST.CDS.1221_mRNA, bin57.fa_assembly.RAST.CDS.1220_mRNA, bin57.fa_assembly.RAST.CDS.1220

Subsystem: Lysine biosynthesis